One subsystem of GCF_964065435.1_Pediococcus_parvulus_CIRM-BIA2501_protein_gapfilled_noO2_appliedMedium (Shinzen31/models_gapfilled), a genome-scale metabolic model of an organism or community that the file does not name: 7 reactions and 5 genes.
The model file names no subsystems; reactions are grouped by the subsystem or pathway that their identifiers have in BiGG, VMH, KEGG or MetaCyc, so a group may be only a fragment of its pathway.

1. 5,6,7,8-Tetrahydrofolate:NADP+ oxidoreductase, EC 1.5.1.3
   NADP + Tetrahydrofolate ⇌ Dihydrofolate + NADPH + H+  (cytosol)
   Genes: WP_057782307.1

2. Dihydrofolate:NADP+ oxidoreductase, EC 1.5.1.3
   NADP + Dihydrofolate ⇌ Folate + NADPH + H+  (cytosol)
   Genes: WP_057782307.1

3. Formate:tetrahydrofolate ligase (ADP-forming), EC 6.3.4.3
   ATP + Formate + Tetrahydrofolate → ADP + Phosphate + 10-Formyltetrahydrofolate  (cytosol)
   Genes: WP_260274441.1

4. 5,10-Methenyltetrahydrofolate 5-hydrolase(decyclizing), EC 3.5.4.9
   5-10-Methenyltetrahydrofolate + H2O ⇌ 10-Formyltetrahydrofolate + H+  (cytosol)
   Genes: WP_057783480.1

5. 5,10-methylenetetrahydrofolate:NADP+ oxidoreductase, EC 1.5.1.5
   NADP + 5-10-Methylenetetrahydrofolate ⇌ NADPH + 5-10-Methenyltetrahydrofolate  (cytosol)
   Genes: WP_057783480.1

6. S-Aminomethyldihydrolipoylprotein:(6S)-tetrahydrofolate aminomethyltransferase (ammonia-forming), EC 2.1.2.10
   H2O + 5-10-Methenyltetrahydrofolate ⇌ 5-Formyltetrahydrofolate + H+  (cytosol)
   Genes: WP_057783777.1

7. 5-Formyltetrahydrofolate cyclo-ligase (ADP-forming), EC 6.3.3.2
   ATP + 5-Formyltetrahydrofolate → ADP + Phosphate + 5-10-Methenyltetrahydrofolate  (cytosol)
   Genes: WP_057783441.1

Subsystem: One carbon pool by folate